Pre-synaptic neuron GSMM (SchroederLabWSU/ecMMU1868-TPS): Phosphatidylinositol phosphate metabolism
Organism: Mus musculus
80 reactions and 37 genes.

1. GlcN-acylPI mannosyltransferase, endoplasmic reticulum (GPIMTer_U)
   0.1 Dolichyl Phosphate D-Mannose, Human Uterine Homolog [endoplasmic_reticulum] + Glucosaminyl-Acylphosphatidylinositol [endoplasmic_reticulum] + 172.878 prot_Q8C2R7 [cytoplasm] + 99.4583 prot_Q99LV7 [cytoplasm] -> 0.1 Dolichyl Phosphate [endoplasmic_reticulum] + H+ [endoplasmic_reticulum] + Mannosyl-Glucosaminyl-Acylphosphatidylinositiol (H2) [endoplasmic_reticulum]
   Genes: Pigm and Pigx

2. H2 phosphoethanolaminyl transferase, endoplasmic reticulum (H2ETer)
   Mannosyl-Glucosaminyl-Acylphosphatidylinositiol (H2) [endoplasmic_reticulum] + Phosphatidylethanolamine [endoplasmic_reticulum] + 12.0099 prot_A0A087WQ32 [cytoplasm] -> Diglyceride [endoplasmic_reticulum] + Phosphoethanolaminyl-Mannosyl-Glucosylaminyl-Acylphosphatidylinositol (H5) [endoplasmic_reticulum]
   Genes: Pign

3. H5 mannosyltransferase, endoplasmic reticulum (H5MTer_U)
   0.1 Dolichyl Phosphate D-Mannose, Human Uterine Homolog [endoplasmic_reticulum] + Phosphoethanolaminyl-Mannosyl-Glucosylaminyl-Acylphosphatidylinositol (H5) [endoplasmic_reticulum] + 191.062 prot_Q7TPN3 [cytoplasm] -> 0.1 Dolichyl Phosphate [endoplasmic_reticulum] + H+ [endoplasmic_reticulum] + (Mannosyl),(Phosphoethanolaminyl)-Mannosyl-Glucosylaminyl-Acylphosphatidylinositol (B) [endoplasmic_reticulum]
   Genes: Pigv

4. B mannosyltransferase, endoplasmic reticulum (BMTer_U)
   0.1 Dolichyl Phosphate D-Mannose, Human Uterine Homolog [endoplasmic_reticulum] + (Mannosyl),(Phosphoethanolaminyl)-Mannosyl-Glucosylaminyl-Acylphosphatidylinositol (B) [endoplasmic_reticulum] + 219.167 prot_Q9JJQ0 [cytoplasm] -> 0.1 Dolichyl Phosphate [endoplasmic_reticulum] + H+ [endoplasmic_reticulum] + (Dimannosyl),(Phosphoethanolaminyl)-Mannosyl-Glucosylaminyl-Acylphosphatidylinositol (H6) [endoplasmic_reticulum]
   Genes: Pigb

5. H6 phosphoethanolaminyl transferase, endoplasmic reticulum (H6ET3er_EXP_1)
   (Dimannosyl),(Phosphoethanolaminyl)-Mannosyl-Glucosylaminyl-Acylphosphatidylinositol (H6) [endoplasmic_reticulum] + Phosphatidylethanolamine [endoplasmic_reticulum] + 12.8861 prot_A2AG36 [cytoplasm] + 2.74723 prot_O09101 [cytoplasm] -> Diglyceride [endoplasmic_reticulum] + (Phosphoethanolaminyl-Dimannosyl),(Phosphoethanolaminyl)-Mannosyl-Glucosaminyl-Acylphosphatidylinositol (H7) [endoplasmic_reticulum]
   Genes: Pigo and Pigf

6. H7 phosphoethanolaminyl transferase, endoplasmic reticulum (H7ET2er)
   (Phosphoethanolaminyl-Dimannosyl),(Phosphoethanolaminyl)-Mannosyl-Glucosaminyl-Acylphosphatidylinositol (H7) [endoplasmic_reticulum] + Phosphatidylethanolamine [endoplasmic_reticulum] + 13.1077 prot_D3Z3Y1 [cytoplasm] + 2.99871 prot_O09101 [cytoplasm] -> Diglyceride [endoplasmic_reticulum] + Gpi Heparan Sulfate [endoplasmic_reticulum]
   Genes: Pigf and Pigg

7. H8 transamidase, endoplasmic reticulum (H8TAer)
   Gpi Heparan Sulfate [endoplasmic_reticulum] + Glycophosphatidylinositol (Gpi)-Anchored Protein Precursor [endoplasmic_reticulum] + 0.0845891 prot_E9Q4I5 [cytoplasm] + 0.708853 prot_Q3U047 [cytoplasm] + 0.668247 prot_Q3U643 [cytoplasm] + 0.539144 prot_Q8K358 [cytoplasm] + 0.486003 prot_Q9CXY9 [cytoplasm] -> {[(Prot-PE-Man),(PE)-Man],[PE]}-Man-GlcN-AcylPI [endoplasmic_reticulum] + Glycophosphatidylinositol (Gpi) Signal Sequence (C-Terminal Peptide) [endoplasmic_reticulum]
   Genes: Pigk and Gpaa1 and Pigu and Pigs and Pigt

8. Glycophosphatidylinositol (GPI) deacylase, endoplasmic reticulum (GPIDAer)
   {[(Prot-PE-Man),(PE)-Man],[PE]}-Man-GlcN-AcylPI [endoplasmic_reticulum] + H2O [endoplasmic_reticulum] + 0.0124515 prot_Q3UUQ7 [cytoplasm] -> Deacylated-Glycophosphatidylinositol (Gpi)-Anchored Protein [endoplasmic_reticulum] + H+ [endoplasmic_reticulum] + Hexadecanoate (N-C16:0) [endoplasmic_reticulum]
   Genes: Pgap1

9. H7 mannosyltransferase, endoplasmic reticulum (H7MTer_U)
   0.1 Dolichyl Phosphate D-Mannose, Human Uterine Homolog [endoplasmic_reticulum] + (Phosphoethanolaminyl-Dimannosyl),(Phosphoethanolaminyl)-Mannosyl-Glucosaminyl-Acylphosphatidylinositol (H7) [endoplasmic_reticulum] + 215.427 prot_Q8BTP0 [cytoplasm] -> 0.1 Dolichyl Phosphate [endoplasmic_reticulum] + H+ [endoplasmic_reticulum] + ({[(Mannosyl),(Phosphoethanolaminyl)]-Dimannosyl},{Phosphoethanolaminyl})-Mannosyl-Glucosaminyl-Acylphosphatidylinositol (M4B) (Mem2Emgacpail Heparan Sulfate) [endoplasmic_reticulum]
   Genes: Pigz

10. M4B transamidase, endoplasmic reticulum (M4BTAer)
   ({[(Mannosyl),(Phosphoethanolaminyl)]-Dimannosyl},{Phosphoethanolaminyl})-Mannosyl-Glucosaminyl-Acylphosphatidylinositol (M4B) (Mem2Emgacpail Heparan Sulfate) [endoplasmic_reticulum] + Glycophosphatidylinositol (Gpi)-Anchored Protein Precursor [endoplasmic_reticulum] + 0.0845891 prot_E9Q4I5 [cytoplasm] + 0.708853 prot_Q3U047 [cytoplasm] + 0.668247 prot_Q3U643 [cytoplasm] + 0.539144 prot_Q8K358 [cytoplasm] + 0.486003 prot_Q9CXY9 [cytoplasm] -> Glycophosphatidylinositol (Gpi) Signal Sequence (C-Terminal Peptide) [endoplasmic_reticulum] + ({[(mannosyl),(phosphoethanolaminyl)]-dimannosyl},{phosphoethanolaminyl})-mannosyl-glucosaminyl-acylphosphatidylinositol-Protein (M4B) [endoplasmic_reticulum]
   Genes: Pigk and Pigu and Gpaa1 and Pigs and Pigt

11. H7' transamidase, endoplasmic reticulum (H7_TAer)
   (Phosphoethanolaminyl-Dimannosyl),(Phosphoethanolaminyl)-Mannosyl-Glucosaminyl-Acylphosphatidylinositol (H7) [endoplasmic_reticulum] + Glycophosphatidylinositol (Gpi)-Anchored Protein Precursor [endoplasmic_reticulum] + 0.0845891 prot_E9Q4I5 [cytoplasm] + 0.708853 prot_Q3U047 [cytoplasm] + 0.668247 prot_Q3U643 [cytoplasm] + 0.539144 prot_Q8K358 [cytoplasm] + 0.486003 prot_Q9CXY9 [cytoplasm] -> (Phosphoethanolaminyl-Dimannosyl),(Phosphoethanolaminyl)-Mannosyl-Glucosaminyl-Acylphosphatidylinositol [endoplasmic_reticulum] + Glycophosphatidylinositol (Gpi) Signal Sequence (C-Terminal Peptide) [endoplasmic_reticulum]
   Genes: Pigk and Gpaa1 and Pigu and Pigs and Pigt

12. Glycophosphatidylinositol (GPI) deacylase, endoplasmic reticulum (GPIDA2er)
   (Phosphoethanolaminyl-Dimannosyl),(Phosphoethanolaminyl)-Mannosyl-Glucosaminyl-Acylphosphatidylinositol [endoplasmic_reticulum] + H2O [endoplasmic_reticulum] + 0.0124515 prot_Q3UUQ7 [cytoplasm] -> Deacylated-(Phosphoethanolaminyl-Dimannosyl),(Phosphoethanolaminyl)-Mannosyl-Glucosaminyl-Acylphosphatidylinositol [endoplasmic_reticulum] + H+ [endoplasmic_reticulum] + Hexadecanoate (N-C16:0) [endoplasmic_reticulum]
   Genes: Pgap1

13. H6 phosphoethanolaminyl transferase, endoplasmic reticulum (H6ET3er_EXP_2)
   (Dimannosyl),(Phosphoethanolaminyl)-Mannosyl-Glucosylaminyl-Acylphosphatidylinositol (H6) [endoplasmic_reticulum] + Phosphatidylethanolamine [endoplasmic_reticulum] + 12.8861 prot_A2AG36 [cytoplasm] + 2.74723 prot_O09101 [cytoplasm] -> Diglyceride [endoplasmic_reticulum] + (Phosphoethanolaminyl-Dimannosyl),(Phosphoethanolaminyl)-Mannosyl-Glucosaminyl-Acylphosphatidylinositol (H7) [endoplasmic_reticulum]
   Genes: Pigf and Pigo

14. H6 mannosyltransferase, endoplasmic reticulum (H6MTer_U)
   0.1 Dolichyl Phosphate D-Mannose, Human Uterine Homolog [endoplasmic_reticulum] + (Dimannosyl),(Phosphoethanolaminyl)-Mannosyl-Glucosylaminyl-Acylphosphatidylinositol (H6) [endoplasmic_reticulum] + 215.427 prot_Q8BTP0 [cytoplasm] -> 0.1 Dolichyl Phosphate [endoplasmic_reticulum] + H+ [endoplasmic_reticulum] + (Trimannosyl),(Phosphoethanolaminyl)-Mannosyl-Glucosaminyl-Acylphosphatidylinositol (M4C) [endoplasmic_reticulum]
   Genes: Pigz

15. M4C phosphoethanolaminyl transferase, endoplasmic reticulum (M4CET3er_EXP_1)
   (Trimannosyl),(Phosphoethanolaminyl)-Mannosyl-Glucosaminyl-Acylphosphatidylinositol (M4C) [endoplasmic_reticulum] + Phosphatidylethanolamine [endoplasmic_reticulum] + 12.8861 prot_A2AG36 [cytoplasm] + 2.74723 prot_O09101 [cytoplasm] -> Diglyceride [endoplasmic_reticulum] + ({[(Mannosyl),(Phosphoethanolaminyl)]-Dimannosyl},{Phosphoethanolaminyl})-Mannosyl-Glucosaminyl-Acylphosphatidylinositol (M4B) (Mem2Emgacpail Heparan Sulfate) [endoplasmic_reticulum]
   Genes: Pigo and Pigf

16. M4C phosphoethanolaminyl transferase, endoplasmic reticulum (M4CET3er_EXP_2)
   (Trimannosyl),(Phosphoethanolaminyl)-Mannosyl-Glucosaminyl-Acylphosphatidylinositol (M4C) [endoplasmic_reticulum] + Phosphatidylethanolamine [endoplasmic_reticulum] + 12.8861 prot_A2AG36 [cytoplasm] + 2.74723 prot_O09101 [cytoplasm] -> Diglyceride [endoplasmic_reticulum] + ({[(Mannosyl),(Phosphoethanolaminyl)]-Dimannosyl},{Phosphoethanolaminyl})-Mannosyl-Glucosaminyl-Acylphosphatidylinositol (M4B) (Mem2Emgacpail Heparan Sulfate) [endoplasmic_reticulum]
   Genes: Pigf and Pigo

17. H2 mannosyltransferase, endoplasmic reticulum (H2MTer_U)
   0.1 Dolichyl Phosphate D-Mannose, Human Uterine Homolog [endoplasmic_reticulum] + Mannosyl-Glucosaminyl-Acylphosphatidylinositiol (H2) [endoplasmic_reticulum] + 191.062 prot_Q7TPN3 [cytoplasm] -> 0.1 Dolichyl Phosphate [endoplasmic_reticulum] + H+ [endoplasmic_reticulum] + Dimannosyl-Glucosaminyl-Acylphosphatidylinositol (H3) [endoplasmic_reticulum]
   Genes: Pigv

18. H3 phosphoethanolaminyl transferase, endoplasmic reticulum (H3ETer)
   Dimannosyl-Glucosaminyl-Acylphosphatidylinositol (H3) [endoplasmic_reticulum] + Phosphatidylethanolamine [endoplasmic_reticulum] + 12.0099 prot_A0A087WQ32 [cytoplasm] -> Diglyceride [endoplasmic_reticulum] + (Mannosyl),(Phosphoethanolaminyl)-Mannosyl-Glucosylaminyl-Acylphosphatidylinositol (B) [endoplasmic_reticulum]
   Genes: Pign

19. H3 mannosyltransferase, endoplasmic reticulum (H3MTer_U)
   0.1 Dolichyl Phosphate D-Mannose, Human Uterine Homolog [endoplasmic_reticulum] + Dimannosyl-Glucosaminyl-Acylphosphatidylinositol (H3) [endoplasmic_reticulum] + 219.167 prot_Q9JJQ0 [cytoplasm] -> 0.1 Dolichyl Phosphate [endoplasmic_reticulum] + H+ [endoplasmic_reticulum] + Trimannosyl-Glucosaminyl-Acylphosphatidylinositol (H4) [endoplasmic_reticulum]
   Genes: Pigb

20. H4 phosphoethanolaminyl transferase, endoplasmic reticulum (H4ETer)
   Trimannosyl-Glucosaminyl-Acylphosphatidylinositol (H4) [endoplasmic_reticulum] + Phosphatidylethanolamine [endoplasmic_reticulum] + 12.0099 prot_A0A087WQ32 [cytoplasm] -> Diglyceride [endoplasmic_reticulum] + (Dimannosyl),(Phosphoethanolaminyl)-Mannosyl-Glucosylaminyl-Acylphosphatidylinositol (H6) [endoplasmic_reticulum]
   Genes: Pign

21. H7' phosphoethanolaminyl transferase, endoplasmic reticulum (H7_ETer)
   (Phosphoethanolaminyl-Mannosyl),(Phosphoethanolaminyl)-Dimannosyl-Glucosaminyl-Acylphosphatidylinositol (H7) [endoplasmic_reticulum] + Phosphatidylethanolamine [endoplasmic_reticulum] + 12.0099 prot_A0A087WQ32 [cytoplasm] -> Diglyceride [endoplasmic_reticulum] + Gpi Heparan Sulfate [endoplasmic_reticulum]
   Genes: Pign

22. 1-Phosphatidylinositol-4-Phosphate 5-Kinase (RE2974N_1)
   ATP [nucleus] + 1-Phosphatidyl-1D-Myo-Inositol 3-Phosphate [nucleus] + 0.912804 prot_standard [cytoplasm] -> ADP [nucleus] + H+ [nucleus] + 1-Phosphatidyl-1D-Myo-Inositol 3,5-Bisphosphate [nucleus]

23. N-acetylglucosaminylphosphatidylinositol deacetylase (ACGPID), EC 3.5.1.89
   6-(N-Acetyl-Alpha-D-Glucosaminyl)-1-Phosphatidyl-1D-Myo-Inositol + H2O + 0.498536 prot_Q5SX19 -> Acetate + D-Glucosaminylphosphatidylinositol  (cytoplasm)
   Genes: Pigl

24. Glucosaminylphosphatidyl inositol acetyltransferase (GPIAT)
   D-Glucosaminylphosphatidylinositol + Palmitoyl Coenzyme A (N-C16:0 Coenzyme A) + 2.12086 prot_Q8C398 -> CoA + Glucosaminyl-Acylphosphatidylinositol  (cytoplasm)
   Genes: Pigw

25. Phosphatidylinositol-3,5-bisphosphate 3-phosphatase (PI35P3P_EXP_1)
   H2O + 1-Phosphatidyl-1D-Myo-Inositol 3,5-Bisphosphate + 1.24096 prot_Q80U24 -> 1-Phosphatidyl-1D-Myo-Inositol 5-Phosphate + Orthophosphate  (cytoplasm)
   Genes: Mtmr3

26. Phosphatidylinositol-3,5-bisphosphate 3-phosphatase (reversible) (PI35P3P_REV_EXP_1)
   1-Phosphatidyl-1D-Myo-Inositol 5-Phosphate + Orthophosphate + 1.24096 prot_Q80U24 -> H2O + 1-Phosphatidyl-1D-Myo-Inositol 3,5-Bisphosphate  (cytoplasm)
   Genes: Mtmr3

27. Phosphatidylinositol-3,5-bisphosphate 3-phosphatase (PI35P3P_EXP_2)
   H2O + 1-Phosphatidyl-1D-Myo-Inositol 3,5-Bisphosphate + 0.256431 prot_B8JJF6 -> 1-Phosphatidyl-1D-Myo-Inositol 5-Phosphate + Orthophosphate  (cytoplasm)
   Genes: Mtmr2

28. Phosphatidylinositol-3,5-bisphosphate 3-phosphatase (reversible) (PI35P3P_REV_EXP_2)
   1-Phosphatidyl-1D-Myo-Inositol 5-Phosphate + Orthophosphate + 0.256431 prot_B8JJF6 -> H2O + 1-Phosphatidyl-1D-Myo-Inositol 3,5-Bisphosphate  (cytoplasm)
   Genes: Mtmr2

29. Phosphatidylinositol-3-phosphate 3-phosphatase (PI3PP)
   H2O + 1-Phosphatidyl-1D-Myo-Inositol 3-Phosphate + 0.912804 prot_standard -> 1-Phosphatidyl-1D-Myo-Inositol + Orthophosphate  (cytoplasm)

30. Phosphatidylinositol-3-phosphate 3-phosphatase (reversible) (PI3PP_REV)
   1-Phosphatidyl-1D-Myo-Inositol + Orthophosphate + 0.912804 prot_standard -> H2O + 1-Phosphatidyl-1D-Myo-Inositol 3-Phosphate  (cytoplasm)

31. Phosphatidylinositol N-acetylglucosaminyltransferase (PIACGT_EXP_1)
   1-Phosphatidyl-1D-Myo-Inositol + 189.128 prot_A2AIH5 + 62.5417 prot_B8JK66 + 43.1667 prot_E0CXW3 + 117 prot_Q3TDK1 + 230.083 prot_Q3TF56 + 73.1875 prot_Q5M9N4 + Uridine-5'-Diphosphate-N-Acetyl-Alpha-D-Glucosamine -> 6-(N-Acetyl-Alpha-D-Glucosaminyl)-1-Phosphatidyl-1D-Myo-Inositol + H+ + Uridine Diphosphate  (cytoplasm)
   Genes: Pigc and Pigp and Pigh and Piga and Pigq and Dpm2

32. Phosphatidylinositol N-acetylglucosaminyltransferase (PIACGT_EXP_10)
   1-Phosphatidyl-1D-Myo-Inositol + 189.128 prot_A2AIH5 + 62.5417 prot_B8JK66 + 43.1667 prot_E0CXW3 + 117 prot_Q3TDK1 + 230.083 prot_Q3TF56 + 73.1875 prot_Q5M9N4 + Uridine-5'-Diphosphate-N-Acetyl-Alpha-D-Glucosamine -> 6-(N-Acetyl-Alpha-D-Glucosaminyl)-1-Phosphatidyl-1D-Myo-Inositol + H+ + Uridine Diphosphate  (cytoplasm)
   Genes: Pigc and Pigp and Pigq and Pigh and Piga and Dpm2

33. Phosphatidylinositol N-acetylglucosaminyltransferase (PIACGT_EXP_11)
   1-Phosphatidyl-1D-Myo-Inositol + 189.128 prot_A2AIH5 + 62.5417 prot_B8JK66 + 43.1667 prot_E0CXW3 + 117 prot_Q3TDK1 + 230.083 prot_Q3TF56 + 73.1875 prot_Q5M9N4 + Uridine-5'-Diphosphate-N-Acetyl-Alpha-D-Glucosamine -> 6-(N-Acetyl-Alpha-D-Glucosaminyl)-1-Phosphatidyl-1D-Myo-Inositol + H+ + Uridine Diphosphate  (cytoplasm)
   Genes: Pigc and Pigq and Pigp and Piga and Pigh and Dpm2

34. Phosphatidylinositol N-acetylglucosaminyltransferase (PIACGT_EXP_12)
   1-Phosphatidyl-1D-Myo-Inositol + 189.128 prot_A2AIH5 + 62.5417 prot_B8JK66 + 43.1667 prot_E0CXW3 + 117 prot_Q3TDK1 + 230.083 prot_Q3TF56 + 73.1875 prot_Q5M9N4 + Uridine-5'-Diphosphate-N-Acetyl-Alpha-D-Glucosamine -> 6-(N-Acetyl-Alpha-D-Glucosaminyl)-1-Phosphatidyl-1D-Myo-Inositol + H+ + Uridine Diphosphate  (cytoplasm)
   Genes: Pigp and Pigh and Piga and Pigq and Dpm2 and Pigc

35. Phosphatidylinositol N-acetylglucosaminyltransferase (PIACGT_EXP_13)
   1-Phosphatidyl-1D-Myo-Inositol + 189.128 prot_A2AIH5 + 62.5417 prot_B8JK66 + 43.1667 prot_E0CXW3 + 117 prot_Q3TDK1 + 230.083 prot_Q3TF56 + 73.1875 prot_Q5M9N4 + Uridine-5'-Diphosphate-N-Acetyl-Alpha-D-Glucosamine -> 6-(N-Acetyl-Alpha-D-Glucosaminyl)-1-Phosphatidyl-1D-Myo-Inositol + H+ + Uridine Diphosphate  (cytoplasm)
   Genes: Pigp and Pigq and Pigh and Piga and Pigc and Dpm2

36. Phosphatidylinositol N-acetylglucosaminyltransferase (PIACGT_EXP_14)
   1-Phosphatidyl-1D-Myo-Inositol + 189.128 prot_A2AIH5 + 62.5417 prot_B8JK66 + 43.1667 prot_E0CXW3 + 117 prot_Q3TDK1 + 230.083 prot_Q3TF56 + 73.1875 prot_Q5M9N4 + Uridine-5'-Diphosphate-N-Acetyl-Alpha-D-Glucosamine -> 6-(N-Acetyl-Alpha-D-Glucosaminyl)-1-Phosphatidyl-1D-Myo-Inositol + H+ + Uridine Diphosphate  (cytoplasm)
   Genes: Pigp and Pigh and Piga and Pigq and Pigc and Dpm2

37. Phosphatidylinositol N-acetylglucosaminyltransferase (PIACGT_EXP_15)
   1-Phosphatidyl-1D-Myo-Inositol + 189.128 prot_A2AIH5 + 62.5417 prot_B8JK66 + 43.1667 prot_E0CXW3 + 117 prot_Q3TDK1 + 230.083 prot_Q3TF56 + 73.1875 prot_Q5M9N4 + Uridine-5'-Diphosphate-N-Acetyl-Alpha-D-Glucosamine -> 6-(N-Acetyl-Alpha-D-Glucosaminyl)-1-Phosphatidyl-1D-Myo-Inositol + H+ + Uridine Diphosphate  (cytoplasm)
   Genes: Pigc and Pigp and Piga and Pigq and Pigh and Dpm2

38. Phosphatidylinositol N-acetylglucosaminyltransferase (PIACGT_EXP_16)
   1-Phosphatidyl-1D-Myo-Inositol + 189.128 prot_A2AIH5 + 62.5417 prot_B8JK66 + 43.1667 prot_E0CXW3 + 117 prot_Q3TDK1 + 230.083 prot_Q3TF56 + 73.1875 prot_Q5M9N4 + Uridine-5'-Diphosphate-N-Acetyl-Alpha-D-Glucosamine -> 6-(N-Acetyl-Alpha-D-Glucosaminyl)-1-Phosphatidyl-1D-Myo-Inositol + H+ + Uridine Diphosphate  (cytoplasm)
   Genes: Pigp and Piga and Pigq and Pigh and Dpm2 and Pigc

39. Phosphatidylinositol N-acetylglucosaminyltransferase (PIACGT_EXP_17)
   1-Phosphatidyl-1D-Myo-Inositol + 189.128 prot_A2AIH5 + 62.5417 prot_B8JK66 + 43.1667 prot_E0CXW3 + 117 prot_Q3TDK1 + 230.083 prot_Q3TF56 + 73.1875 prot_Q5M9N4 + Uridine-5'-Diphosphate-N-Acetyl-Alpha-D-Glucosamine -> 6-(N-Acetyl-Alpha-D-Glucosaminyl)-1-Phosphatidyl-1D-Myo-Inositol + H+ + Uridine Diphosphate  (cytoplasm)
   Genes: Pigp and Piga and Pigq and Pigh and Pigc and Dpm2

40. Phosphatidylinositol N-acetylglucosaminyltransferase (PIACGT_EXP_18)
   1-Phosphatidyl-1D-Myo-Inositol + 189.128 prot_A2AIH5 + 62.5417 prot_B8JK66 + 43.1667 prot_E0CXW3 + 117 prot_Q3TDK1 + 230.083 prot_Q3TF56 + 73.1875 prot_Q5M9N4 + Uridine-5'-Diphosphate-N-Acetyl-Alpha-D-Glucosamine -> 6-(N-Acetyl-Alpha-D-Glucosaminyl)-1-Phosphatidyl-1D-Myo-Inositol + H+ + Uridine Diphosphate  (cytoplasm)
   Genes: Pigq and Pigp and Piga and Pigh and Pigc and Dpm2

41. Phosphatidylinositol N-acetylglucosaminyltransferase (PIACGT_EXP_19)
   1-Phosphatidyl-1D-Myo-Inositol + 189.128 prot_A2AIH5 + 62.5417 prot_B8JK66 + 43.1667 prot_E0CXW3 + 117 prot_Q3TDK1 + 230.083 prot_Q3TF56 + 73.1875 prot_Q5M9N4 + Uridine-5'-Diphosphate-N-Acetyl-Alpha-D-Glucosamine -> 6-(N-Acetyl-Alpha-D-Glucosaminyl)-1-Phosphatidyl-1D-Myo-Inositol + H+ + Uridine Diphosphate  (cytoplasm)
   Genes: Pigp and Pigh and Pigq and Piga and Pigc and Dpm2

42. Phosphatidylinositol N-acetylglucosaminyltransferase (PIACGT_EXP_2)
   1-Phosphatidyl-1D-Myo-Inositol + 189.128 prot_A2AIH5 + 62.5417 prot_B8JK66 + 43.1667 prot_E0CXW3 + 117 prot_Q3TDK1 + 230.083 prot_Q3TF56 + 73.1875 prot_Q5M9N4 + Uridine-5'-Diphosphate-N-Acetyl-Alpha-D-Glucosamine -> 6-(N-Acetyl-Alpha-D-Glucosaminyl)-1-Phosphatidyl-1D-Myo-Inositol + H+ + Uridine Diphosphate  (cytoplasm)
   Genes: Pigc and Pigp and Pigh and Pigq and Piga and Dpm2

43. Phosphatidylinositol N-acetylglucosaminyltransferase (PIACGT_EXP_20)
   1-Phosphatidyl-1D-Myo-Inositol + 189.128 prot_A2AIH5 + 62.5417 prot_B8JK66 + 43.1667 prot_E0CXW3 + 117 prot_Q3TDK1 + 230.083 prot_Q3TF56 + 73.1875 prot_Q5M9N4 + Uridine-5'-Diphosphate-N-Acetyl-Alpha-D-Glucosamine -> 6-(N-Acetyl-Alpha-D-Glucosaminyl)-1-Phosphatidyl-1D-Myo-Inositol + H+ + Uridine Diphosphate  (cytoplasm)
   Genes: Pigp and Pigc and Pigq and Piga and Pigh and Dpm2

44. Phosphatidylinositol N-acetylglucosaminyltransferase (PIACGT_EXP_21)
   1-Phosphatidyl-1D-Myo-Inositol + 189.128 prot_A2AIH5 + 62.5417 prot_B8JK66 + 43.1667 prot_E0CXW3 + 117 prot_Q3TDK1 + 230.083 prot_Q3TF56 + 73.1875 prot_Q5M9N4 + Uridine-5'-Diphosphate-N-Acetyl-Alpha-D-Glucosamine -> 6-(N-Acetyl-Alpha-D-Glucosaminyl)-1-Phosphatidyl-1D-Myo-Inositol + H+ + Uridine Diphosphate  (cytoplasm)
   Genes: Pigq and Pigp and Piga and Pigh and Dpm2 and Pigc

45. Phosphatidylinositol N-acetylglucosaminyltransferase (PIACGT_EXP_22)
   1-Phosphatidyl-1D-Myo-Inositol + 189.128 prot_A2AIH5 + 62.5417 prot_B8JK66 + 43.1667 prot_E0CXW3 + 117 prot_Q3TDK1 + 230.083 prot_Q3TF56 + 73.1875 prot_Q5M9N4 + Uridine-5'-Diphosphate-N-Acetyl-Alpha-D-Glucosamine -> 6-(N-Acetyl-Alpha-D-Glucosaminyl)-1-Phosphatidyl-1D-Myo-Inositol + H+ + Uridine Diphosphate  (cytoplasm)
   Genes: Pigp and Pigq and Pigh and Piga and Dpm2 and Pigc

46. Phosphatidylinositol N-acetylglucosaminyltransferase (PIACGT_EXP_23)
   1-Phosphatidyl-1D-Myo-Inositol + 189.128 prot_A2AIH5 + 62.5417 prot_B8JK66 + 43.1667 prot_E0CXW3 + 117 prot_Q3TDK1 + 230.083 prot_Q3TF56 + 73.1875 prot_Q5M9N4 + Uridine-5'-Diphosphate-N-Acetyl-Alpha-D-Glucosamine -> 6-(N-Acetyl-Alpha-D-Glucosaminyl)-1-Phosphatidyl-1D-Myo-Inositol + H+ + Uridine Diphosphate  (cytoplasm)
   Genes: Pigq and Pigp and Pigh and Piga and Pigc and Dpm2

47. Phosphatidylinositol N-acetylglucosaminyltransferase (PIACGT_EXP_3)
   1-Phosphatidyl-1D-Myo-Inositol + 189.128 prot_A2AIH5 + 62.5417 prot_B8JK66 + 43.1667 prot_E0CXW3 + 117 prot_Q3TDK1 + 230.083 prot_Q3TF56 + 73.1875 prot_Q5M9N4 + Uridine-5'-Diphosphate-N-Acetyl-Alpha-D-Glucosamine -> 6-(N-Acetyl-Alpha-D-Glucosaminyl)-1-Phosphatidyl-1D-Myo-Inositol + H+ + Uridine Diphosphate  (cytoplasm)
   Genes: Pigp and Pigq and Piga and Pigh and Pigc and Dpm2

48. Phosphatidylinositol N-acetylglucosaminyltransferase (PIACGT_EXP_4)
   1-Phosphatidyl-1D-Myo-Inositol + 189.128 prot_A2AIH5 + 62.5417 prot_B8JK66 + 43.1667 prot_E0CXW3 + 117 prot_Q3TDK1 + 230.083 prot_Q3TF56 + 73.1875 prot_Q5M9N4 + Uridine-5'-Diphosphate-N-Acetyl-Alpha-D-Glucosamine -> 6-(N-Acetyl-Alpha-D-Glucosaminyl)-1-Phosphatidyl-1D-Myo-Inositol + H+ + Uridine Diphosphate  (cytoplasm)
   Genes: Pigp and Piga and Pigh and Pigq and Dpm2 and Pigc

49. Phosphatidylinositol N-acetylglucosaminyltransferase (PIACGT_EXP_5)
   1-Phosphatidyl-1D-Myo-Inositol + 189.128 prot_A2AIH5 + 62.5417 prot_B8JK66 + 43.1667 prot_E0CXW3 + 117 prot_Q3TDK1 + 230.083 prot_Q3TF56 + 73.1875 prot_Q5M9N4 + Uridine-5'-Diphosphate-N-Acetyl-Alpha-D-Glucosamine -> 6-(N-Acetyl-Alpha-D-Glucosaminyl)-1-Phosphatidyl-1D-Myo-Inositol + H+ + Uridine Diphosphate  (cytoplasm)
   Genes: Pigc and Pigp and Pigq and Piga and Pigh and Dpm2

50. Phosphatidylinositol N-acetylglucosaminyltransferase (PIACGT_EXP_6)
   1-Phosphatidyl-1D-Myo-Inositol + 189.128 prot_A2AIH5 + 62.5417 prot_B8JK66 + 43.1667 prot_E0CXW3 + 117 prot_Q3TDK1 + 230.083 prot_Q3TF56 + 73.1875 prot_Q5M9N4 + Uridine-5'-Diphosphate-N-Acetyl-Alpha-D-Glucosamine -> 6-(N-Acetyl-Alpha-D-Glucosaminyl)-1-Phosphatidyl-1D-Myo-Inositol + H+ + Uridine Diphosphate  (cytoplasm)
   Genes: Pigp and Pigq and Piga and Pigh and Dpm2 and Pigc

51. Phosphatidylinositol N-acetylglucosaminyltransferase (PIACGT_EXP_7)
   1-Phosphatidyl-1D-Myo-Inositol + 189.128 prot_A2AIH5 + 62.5417 prot_B8JK66 + 43.1667 prot_E0CXW3 + 117 prot_Q3TDK1 + 230.083 prot_Q3TF56 + 73.1875 prot_Q5M9N4 + Uridine-5'-Diphosphate-N-Acetyl-Alpha-D-Glucosamine -> 6-(N-Acetyl-Alpha-D-Glucosaminyl)-1-Phosphatidyl-1D-Myo-Inositol + H+ + Uridine Diphosphate  (cytoplasm)
   Genes: Pigp and Piga and Pigh and Pigq and Pigc and Dpm2

52. Phosphatidylinositol N-acetylglucosaminyltransferase (PIACGT_EXP_8)
   1-Phosphatidyl-1D-Myo-Inositol + 189.128 prot_A2AIH5 + 62.5417 prot_B8JK66 + 43.1667 prot_E0CXW3 + 117 prot_Q3TDK1 + 230.083 prot_Q3TF56 + 73.1875 prot_Q5M9N4 + Uridine-5'-Diphosphate-N-Acetyl-Alpha-D-Glucosamine -> 6-(N-Acetyl-Alpha-D-Glucosaminyl)-1-Phosphatidyl-1D-Myo-Inositol + H+ + Uridine Diphosphate  (cytoplasm)
   Genes: Pigp and Pigh and Pigq and Piga and Dpm2 and Pigc

53. Phosphatidylinositol N-acetylglucosaminyltransferase (PIACGT_EXP_9)
   1-Phosphatidyl-1D-Myo-Inositol + 189.128 prot_A2AIH5 + 62.5417 prot_B8JK66 + 43.1667 prot_E0CXW3 + 117 prot_Q3TDK1 + 230.083 prot_Q3TF56 + 73.1875 prot_Q5M9N4 + Uridine-5'-Diphosphate-N-Acetyl-Alpha-D-Glucosamine -> 6-(N-Acetyl-Alpha-D-Glucosaminyl)-1-Phosphatidyl-1D-Myo-Inositol + H+ + Uridine Diphosphate  (cytoplasm)
   Genes: Pigc and Pigp and Piga and Pigh and Pigq and Dpm2

54. Phospholipase D (RE3273C_1)
   H2O + 1-Phosphatidyl-1D-Myo-Inositol + 1.15546 prot_Q80ZW1 -> H+ + Myo-Inositol + Phosphatidate  (cytoplasm)
   Genes: Pld2

55. Phospholipase D (reversible) (RE3273C_1_REV)
   H+ + Myo-Inositol + Phosphatidate + 1.07596 prot_Q80ZW1 -> H2O + 1-Phosphatidyl-1D-Myo-Inositol  (cytoplasm)
   Genes: Pld2

56. Phosphatidylinositol-4-phosphate 4-phosphatase, nuclear (PI4P4Pn)
   H2O [nucleus] + 1-Phosphatidyl-1D-Myo-Inositol 4-Phosphate [nucleus] + 0.912804 prot_standard [cytoplasm] -> 1-Phosphatidyl-1D-Myo-Inositol [nucleus] + Orthophosphate [nucleus]

57. Phosphatidylinositol-4-phosphate 4-phosphatase, nuclear (reversible) (PI4P4Pn_REV)
   1-Phosphatidyl-1D-Myo-Inositol [nucleus] + Orthophosphate [nucleus] + 0.912804 prot_standard [cytoplasm] -> H2O [nucleus] + 1-Phosphatidyl-1D-Myo-Inositol 4-Phosphate [nucleus]

58. Phosphatidylinositol-3,4,5-Trisphosphate 3-Phosphatase (reversible) (RE1448N_1_REV)
   1-Phosphatidyl-1D-Myo-Inositol [nucleus] + Orthophosphate [nucleus] + 0.912804 prot_standard [cytoplasm] -> H2O [nucleus] + 1-Phosphatidyl-1D-Myo-Inositol 5-Phosphate [nucleus]

59. Phosphatidylinositol-3,4-Bisphosphate 4-Phosphatase (reversible) (RE1447N_1_REV)
   1-Phosphatidyl-1D-Myo-Inositol 5-Phosphate [nucleus] + Orthophosphate [nucleus] + 0.912804 prot_standard [cytoplasm] -> H2O [nucleus] + Phosphatidylinositol 4,5-Bisphosphate [nucleus]

60. Phosphatidylinositol-3,4-Bisphosphate 4-Phosphatase (RE1447N_1)
   H2O [nucleus] + Phosphatidylinositol 4,5-Bisphosphate [nucleus] + 0.912804 prot_standard [cytoplasm] -> 1-Phosphatidyl-1D-Myo-Inositol 5-Phosphate [nucleus] + Orthophosphate [nucleus]

61. Phosphatidylinositol-3,4,5-Trisphosphate 3-Phosphatase (RE1448N_1)
   H2O [nucleus] + 1-Phosphatidyl-1D-Myo-Inositol 5-Phosphate [nucleus] + 0.912804 prot_standard [cytoplasm] -> 1-Phosphatidyl-1D-Myo-Inositol [nucleus] + Orthophosphate [nucleus]

62. Phosphatidylinositol 3-Kinase (RE2973N_1_EXP_1)
   ATP [nucleus] + 1-Phosphatidyl-1D-Myo-Inositol 5-Phosphate [nucleus] + 0.19623 prot_Q3UWW7 [cytoplasm] -> ADP [nucleus] + H+ [nucleus] + 1-Phosphatidyl-1D-Myo-Inositol 3,5-Bisphosphate [nucleus]
   Genes: Pik3c2a

63. Phosphatidylinositol 3-Kinase (RE2973N_1_EXP_2)
   ATP [nucleus] + 1-Phosphatidyl-1D-Myo-Inositol 5-Phosphate [nucleus] + 0.793659 prot_A0A6I8MWY4 [cytoplasm] -> ADP [nucleus] + H+ [nucleus] + 1-Phosphatidyl-1D-Myo-Inositol 3,5-Bisphosphate [nucleus]
   Genes: Pik3c2b

64. Phosphatidylinositol 3-Kinase (RE2973N_1_EXP_3)
   ATP [nucleus] + 1-Phosphatidyl-1D-Myo-Inositol 5-Phosphate [nucleus] + 1.35259 prot_Q8C1V0 [cytoplasm] -> ADP [nucleus] + H+ [nucleus] + 1-Phosphatidyl-1D-Myo-Inositol 3,5-Bisphosphate [nucleus]
   Genes: Pik3c2g

65. 1-Phosphatidylinositol-4-Phosphate 5-Kinase (RE1441R_1_EXP_1)
   ATP [endoplasmic_reticulum] + 1-Phosphatidyl-1D-Myo-Inositol [endoplasmic_reticulum] + 653.757 prot_F6RJE8 [cytoplasm] -> ADP [endoplasmic_reticulum] + H+ [endoplasmic_reticulum] + 1-Phosphatidyl-1D-Myo-Inositol 5-Phosphate [endoplasmic_reticulum]
   Genes: Pip4k2a

66. Phosphatidylinositol-3,4,5-Trisphosphate 3-Phosphatase (RE1448R_1)
   H2O [endoplasmic_reticulum] + 1-Phosphatidyl-1D-Myo-Inositol 5-Phosphate [endoplasmic_reticulum] + 0.139172 prot_A0A1B0GS38 [cytoplasm] -> 1-Phosphatidyl-1D-Myo-Inositol [endoplasmic_reticulum] + Orthophosphate [endoplasmic_reticulum]
   Genes: Tpte

67. 1-Phosphatidylinositol-4-Phosphate 5-Kinase (RE1441R_1_EXP_2)
   ATP [endoplasmic_reticulum] + 1-Phosphatidyl-1D-Myo-Inositol [endoplasmic_reticulum] + 1251.83 prot_Q3UJ95 [cytoplasm] -> ADP [endoplasmic_reticulum] + H+ [endoplasmic_reticulum] + 1-Phosphatidyl-1D-Myo-Inositol 5-Phosphate [endoplasmic_reticulum]
   Genes: Pip4k2b

68. 1-Phosphatidylinositol-4-Phosphate 5-Kinase (RE1441R_1_EXP_3)
   ATP [endoplasmic_reticulum] + 1-Phosphatidyl-1D-Myo-Inositol [endoplasmic_reticulum] + 1252.28 prot_Q91XU3 [cytoplasm] -> ADP [endoplasmic_reticulum] + H+ [endoplasmic_reticulum] + 1-Phosphatidyl-1D-Myo-Inositol 5-Phosphate [endoplasmic_reticulum]
   Genes: Pip4k2c

69. Phosphatidylinositol-3,4,5-Trisphosphate 3-Phosphatase (reversible) (RE1448R_1_REV)
   1-Phosphatidyl-1D-Myo-Inositol [endoplasmic_reticulum] + Orthophosphate [endoplasmic_reticulum] + 0.139172 prot_A0A1B0GS38 [cytoplasm] -> H2O [endoplasmic_reticulum] + 1-Phosphatidyl-1D-Myo-Inositol 5-Phosphate [endoplasmic_reticulum]
   Genes: Tpte

70. Phospholipase D (RE3273R_1)
   H2O [endoplasmic_reticulum] + 1-Phosphatidyl-1D-Myo-Inositol [endoplasmic_reticulum] + 37.0278 prot_D6RH77 [cytoplasm] -> H+ [endoplasmic_reticulum] + Myo-Inositol [endoplasmic_reticulum] + Phosphatidate [endoplasmic_reticulum]
   Genes: Pld1

71. Phospholipase D (reversible) (RE3273R_1_REV)
   H+ [endoplasmic_reticulum] + Myo-Inositol [endoplasmic_reticulum] + Phosphatidate [endoplasmic_reticulum] + 37.0278 prot_D6RH77 [cytoplasm] -> H2O [endoplasmic_reticulum] + 1-Phosphatidyl-1D-Myo-Inositol [endoplasmic_reticulum]
   Genes: Pld1

72. Phosphatidylinositol-3,4-Bisphosphate 4-Phosphatase (RE1447M_1)
   H2O [mitochondrion] + Phosphatidylinositol 4,5-Bisphosphate [mitochondrion] + 0.0245231 prot_Q148P2 [cytoplasm] -> 1-Phosphatidyl-1D-Myo-Inositol 5-Phosphate [mitochondrion] + Orthophosphate [mitochondrion]
   Genes: Oxsm

73. Phosphatidylinositol-3,4-Bisphosphate 4-Phosphatase (reversible) (RE1447M_1_REV)
   1-Phosphatidyl-1D-Myo-Inositol 5-Phosphate [mitochondrion] + Orthophosphate [mitochondrion] + 0.0245231 prot_Q148P2 [cytoplasm] -> H2O [mitochondrion] + Phosphatidylinositol 4,5-Bisphosphate [mitochondrion]
   Genes: Oxsm

74. 1-Phosphatidylinositol 4-Kinase (RE2972M_1_EXP_1)
   1-Phosphatidyl-1D-Myo-Inositol 5-Phosphate [mitochondrion] + ATP [mitochondrion] + 23.2005 prot_A0A140T8I9 [cytoplasm] -> ADP [mitochondrion] + H+ [mitochondrion] + Phosphatidylinositol 4,5-Bisphosphate [mitochondrion]
   Genes: Pi4ka

75. 1-Phosphatidylinositol 4-Kinase (RE2972M_1_EXP_2)
   1-Phosphatidyl-1D-Myo-Inositol 5-Phosphate [mitochondrion] + ATP [mitochondrion] + 1.86613 prot_Q6PB48 [cytoplasm] -> ADP [mitochondrion] + H+ [mitochondrion] + Phosphatidylinositol 4,5-Bisphosphate [mitochondrion]
   Genes: Pi4kb

76. 1-Phosphatidylinositol-4-Phosphate 5-Kinase (RE1957R_1_EXP_1)
   ATP [endoplasmic_reticulum] + 1-Phosphatidyl-1D-Myo-Inositol 3,5-Bisphosphate [endoplasmic_reticulum] + 653.757 prot_F6RJE8 [cytoplasm] -> ADP [endoplasmic_reticulum] + H+ [endoplasmic_reticulum] + 1-Phosphatidyl-1D-Myo-Inositol 3,4,5-Trisphosphate [endoplasmic_reticulum]
   Genes: Pip4k2a

77. Phosphatidylinositol-3,4,5-Trisphosphate 3-Phosphatase (RE3268R_1)
   H2O [endoplasmic_reticulum] + 1-Phosphatidyl-1D-Myo-Inositol 3,4,5-Trisphosphate [endoplasmic_reticulum] + 0.00570986 prot_A0A1B0GS38 [cytoplasm] -> 1-Phosphatidyl-1D-Myo-Inositol 3,5-Bisphosphate [endoplasmic_reticulum] + Orthophosphate [endoplasmic_reticulum]
   Genes: Tpte

78. 1-Phosphatidylinositol-4-Phosphate 5-Kinase (RE1957R_1_EXP_2)
   ATP [endoplasmic_reticulum] + 1-Phosphatidyl-1D-Myo-Inositol 3,5-Bisphosphate [endoplasmic_reticulum] + 1251.83 prot_Q3UJ95 [cytoplasm] -> ADP [endoplasmic_reticulum] + H+ [endoplasmic_reticulum] + 1-Phosphatidyl-1D-Myo-Inositol 3,4,5-Trisphosphate [endoplasmic_reticulum]
   Genes: Pip4k2b

79. 1-Phosphatidylinositol-4-Phosphate 5-Kinase (RE1957R_1_EXP_3)
   ATP [endoplasmic_reticulum] + 1-Phosphatidyl-1D-Myo-Inositol 3,5-Bisphosphate [endoplasmic_reticulum] + 1252.28 prot_Q91XU3 [cytoplasm] -> ADP [endoplasmic_reticulum] + H+ [endoplasmic_reticulum] + 1-Phosphatidyl-1D-Myo-Inositol 3,4,5-Trisphosphate [endoplasmic_reticulum]
   Genes: Pip4k2c

80. Phosphatidylinositol-3,4,5-Trisphosphate 3-Phosphatase (reversible) (RE3268R_1_REV)
   1-Phosphatidyl-1D-Myo-Inositol 3,5-Bisphosphate [endoplasmic_reticulum] + Orthophosphate [endoplasmic_reticulum] + 0.139172 prot_A0A1B0GS38 [cytoplasm] -> H2O [endoplasmic_reticulum] + 1-Phosphatidyl-1D-Myo-Inositol 3,4,5-Trisphosphate [endoplasmic_reticulum]
   Genes: Tpte